Cardiolipin Biosynthesis CL(i-14:0/17:0/19:0/i-24:0) (PW239192)

Organism: Homo sapiens
Category: Metabolic

Summary:
Cardiolipin (CL) is an important component of the inner mitochondrial membrane where it constitutes about 20% of the total lipid composition. It is essential for the optimal function of numerous enzymes that are involved in mitochondrial energy metabolism (Wikipedia). Cardiolipin biosynthesis occurs mainly in the mitochondria, but there also exists an alternative synthesis route for CDP-diacylglycerol that takes place in the endoplasmic reticulum. This second route may supplement this pathway. All membrane-localized enzymes are coloured dark green in the image. First, dihydroxyacetone phosphate (or glycerone phosphate) from glycolysis is used by the cytosolic enzyme glycerol-3-phosphate dehydrogenase [NAD(+)] to synthesize sn-glycerol 3-phosphate. Second, the mitochondrial outer membrane enzyme glycerol-3-phosphate acyltransferase esterifies an acyl-group to the sn-1 position of sn-glycerol 3-phosphate to form 1-acyl-sn-glycerol 3-phosphate (lysophosphatidic acid or LPA). Third, the enzyme 1-acyl-sn-glycerol-3-phosphate acyltransferase converts LPA into phosphatidic acid (PA or 1,2-diacyl-sn-glycerol 3-phosphate) by esterifying an acyl-group to the sn-2 position of the glycerol backbone. PA is then transferred to the inner mitochondrial membrane to continue cardiolipin synthesis. Fourth, magnesium-dependent phosphatidate cytidylyltransferase catalyzes the conversion of PA into CDP-diacylglycerol. Fifth, CDP-diacylglycerol--glycerol-3-phosphate 3-phosphatidyltransferase synthesizes phosphatidylglycerophosphate (PGP). Sixth, phosphatidylglycerophosphatase and protein-tyrosine phosphatase dephosphorylates PGP to form phosphatidylglycerol (PG). Last, cardiolipin synthase catalyzes the synthesis of cardiolipin by transferring a phosphatidyl group from a second CDP-diacylglycerol to PG. It requires a divalent metal cation cofactor.

Proteins:
Glycerol-3-phosphate dehydrogenase [NAD(+)], cytoplasmic (GPD1, P21695); 1-Acyl-sn-glycerol-3-phosphate acyltransferase epsilon (AGPAT5, Q9NUQ2); Phosphatidate cytidylyltransferase 2 (CDS2, O95674); CDP-diacylglycerol--glycerol-3-phosphate 3-phosphatidyltransferase, mitochondrial (PGS1, Q32NB8); Phosphatidylglycerophosphatase and protein-tyrosine phosphatase 1 (PTPMT1, Q8WUK0); Cardiolipin synthase (CRLS1, Q9UJA2); Glycerol-3-phosphate acyltransferase

Genes in the diagram:
GPAM

Metabolites:
Coenzyme A; Cytidine monophosphate; Cytidine triphosphate; Dihydroxyacetone phosphate; Glycerol 3-phosphate; Heptadecanoyl-CoA; Hydrogen Ion; Isotetradecanoyl-CoA; LysoPA(i-14:0/0:0); NAD; NADH; PG(16:0/16:0); Phosphate; Pyrophosphate; Water

Reactions among these elements:
1. Dihydroxyacetone phosphate + NADH => Glycerol 3-phosphate + NAD; catalyst: Glycerol-3-phosphate dehydrogenase [NAD(+)], cytoplasmic (GPD1)
2. Isotetradecanoyl-CoA + Glycerol 3-phosphate => Coenzyme A + LysoPA(i-14:0/0:0); catalyst: Glycerol-3-phosphate acyltransferase (GPAM)

References:
PMID 16678169, PMID 21173190, PMID 22409430, PMID 16460752